Pathway: Cysteine and methionine metabolism - Cellulomonas sp. ATA003
KEGG pathway cela00270
Organism: Cellulomonas sp. ATA003 (Prokaryotes > Bacteria > Actinomycetota > Cellulomonas)
The steps and any description are KEGG's general ones. This genome's genes are matched to them by orthology.
Only part of this genome's gene assignments is listed here.
Class: Metabolism > Amino acid metabolism

Cysteine and methionine are sulfur-containing amino acids. Cysteine is synthesized from serine through different pathways in different organism groups. In bacteria and plants, cysteine is converted from serine (via acetylserine) by transfer of hydrogen sulfide. In animals, methionine-derived homocysteine is used as sulfur source and its condensation product with serine (cystathionine) is converted to cysteine. Cysteine is metabolized to pyruvate in multiple routes. Methionine is an essential amino acid, which animals cannot synthesize. In bacteria and plants, methionine is synthesized from aspartate. S-Adenosylmethionine (SAM), synthesized from methionine and ATP, is a methyl group donor in many important transfer reactions including DNA methylation for regulation of gene expression. SAM may also be used to regenerate methionine in the methionine salvage pathway.

Cysteine biosynthesis, serine => cysteine (module M00021, complete in this genome)
(1) L-Serine <=> O-Acetyl-L-serine. L-Serine + Acetyl-CoA <=> O-Acetyl-L-serine + CoA (R00586, EC 2.3.1.30). Catalysed by serine O-acetyltransferase: epsC (REH70_05965).
(2) O-Acetyl-L-serine + Hydrogen sulfide => L-Cysteine. O-Acetyl-L-serine + Hydrogen sulfide <=> L-Cysteine + Acetate (R00897, EC 2.5.1.47). Catalysed by cysteine synthase: cysK (REH70_05970).

Further reactions
  L-Methionine => S-Adenosyl-L-methionine. Orthophosphate + Diphosphate + S-Adenosyl-L-methionine <=> ATP + L-Methionine + H2O (R00177, EC 2.5.1.6). Catalysed by S-adenosylmethionine synthetase: metK (REH70_10110).
  3-Phosphonooxypyruvate <=> 3-Phospho-D-glycerate. 3-Phospho-D-glycerate + NAD+ <=> 3-Phosphonooxypyruvate + NADH + H+ (R01513, EC 1.1.1.95). Catalysed by D-3-phosphoglycerate dehydrogenase / 2-oxoglutarate reductase: serA (REH70_14185).
  O-Phospho-L-serine => L-Cysteine. O-Phospho-L-serine + Hydrogen sulfide <=> L-Cysteine + Orthophosphate (R07274, EC 2.5.1.47). Catalysed by cysteine synthase: cysK.

Modules complete in this genome
  Cysteine biosynthesis, serine => cysteine (M00021)
